BV (cumbof/muODE): L-arginine biosynthesis I (via L-ornithine)
Organism: an organism or community that the file does not name
8 reactions and 8 genes.

reaction | equation | compartment | EC | gene rule | PMID
hydrogen-carbonate:L-glutamine amido-ligase (ADP-forming, carbamate-phosphorylating) | H2O + 2 ATP + L-Glutamine + H2CO3 → 2 H+ + Phosphate + 2 ADP + L-Glutamate + Carbamoylphosphate | cytosol | 6.3.5.5 | (CP000139_1_4024 or CP000139_1_420) and CP000139_1_4025 | -
Acetyl-CoA:L-glutamate N-acetyltransferase | L-Glutamate + Acetyl-CoA → H+ + CoA + N-Acetyl-L-glutamate | cytosol | 2.3.1.1 | CP000139_1_867 | -
ATP:N-acetyl-L-glutamate 5-phosphotransferase | ATP + N-Acetyl-L-glutamate ⇌ ADP + n-acetylglutamyl-phosphate | cytosol | 2.7.2.8 | CP000139_1_1360 | -
N-acetyl-L-glutamate-5-semialdehyde:NADP+ 5-oxidoreductase (phosphrylating) | Phosphate + NADP + 2-Acetamido-5-oxopentanoate ⇌ H+ + NADPH + n-acetylglutamyl-phosphate | cytosol | 1.2.1.38 | CP000139_1_606 | -
N2-Acetyl-L-ornithine:2-oxoglutarate aminotransferase | 2-Oxoglutarate + N-Acetylornithine ⇌ L-Glutamate + 2-Acetamido-5-oxopentanoate | cytosol | 2.6.1.11 | CP000139_1_605 | -
L-Citrulline:L-aspartate ligase (AMP-forming) | ATP + L-Aspartate + Citrulline → 2 H+ + AMP + PPi + L-Argininosuccinate | cytosol | 6.3.4.5 | CP000139_1_607 | -
2-(Nomega-L-arginino)succinate arginine-lyase (fumarate-forming) | L-Argininosuccinate ⇌ Fumarate + L-Arginine | cytosol | 4.3.2.1 | CP000139_1_867 | -
rxn07456 | 2 ATP + H2CO3 + NH3 → 2 H+ + Phosphate + 2 ADP + Carbamoylphosphate | cytosol | 6.3.5.5 | (CP000139_1_4024 or CP000139_1_420) and CP000139_1_4025 | -

Genes: CP000139_1_867, CP000139_1_4024, CP000139_1_420, CP000139_1_4025, CP000139_1_607, CP000139_1_605, CP000139_1_1360, CP000139_1_606